# Biosynthesis of secondary metabolites - Montipora foliosa (part 2 of 2)
KEGG pathway mfoo01110
Organism: Montipora foliosa (Eukaryotes > Animals > other Eumetazoa > Cnidarians)
Derived from the reference map by orthology, which does not show that the pathway is active here.
Only part of this genome's gene assignments is listed here.

[Further reactions]
Phosphatidyl-N-methylethanolamine <=> Phosphatidyl-N-dimethylethanolamine. S-Adenosyl-L-methionine + Phosphatidyl-N-methylethanolamine <=> S-Adenosyl-L-homocysteine + Phosphatidyl-N-dimethylethanolamine (R03424, EC 2.1.1.71). Catalysed by phosphatidylethanolamine/phosphatidyl-N-methylethanolamine N-methyltransferase: 138007510.
Phosphatidyl-N-dimethylethanolamine <=> Phosphatidylcholine. S-Adenosyl-L-methionine + Phosphatidyl-N-dimethylethanolamine <=> S-Adenosyl-L-homocysteine + Phosphatidylcholine (R01320, EC 2.1.1.71). Catalysed by phosphatidylethanolamine/phosphatidyl-N-methylethanolamine N-methyltransferase: 138007510.
Phosphatidylethanolamine <=> 1,2-Diacyl-sn-glycerol. CDP-ethanolamine + 1,2-Diacyl-sn-glycerol <=> CMP + Phosphatidylethanolamine (R02057, EC 2.7.8.1). Catalysed by ethanolaminephosphotransferase: 137976107; choline/ethanolamine phosphotransferase: 137970333.
Phosphatidylserine <=> Phosphatidylethanolamine. Phosphatidylethanolamine + L-Serine <=> Phosphatidylserine + Ethanolamine (R07376, EC 2.7.8.29). Catalysed by phosphatidylserine synthase 2: 137972169.
ADP <=> ATP. ATP + NDP <=> ADP + Nucleoside triphosphate (R00331, EC 2.7.4.6). Catalysed by nucleoside-diphosphate kinase: 137983169; adenylate/nucleoside-diphosphate kinase: 137996828.
L-Ornithine <=> L-Glutamate 5-semialdehyde. L-Ornithine + 2-Oxoglutarate <=> L-Glutamate 5-semialdehyde + L-Glutamate (R00667, EC 2.6.1.13). Catalysed by ornithine--oxo-acid transaminase: 138006473.
L-Glutamate 5-semialdehyde <=> L-Glutamyl 5-phosphate. L-Glutamate 5-semialdehyde + Orthophosphate + NADP+ <=> L-Glutamyl 5-phosphate + NADPH + H+ (R03313, EC 1.2.1.41). Catalysed by delta-1-pyrroline-5-carboxylate synthetase: 138007091.
L-Ornithine <=> Putrescine. L-Ornithine <=> Putrescine + CO2 (R00670, EC 4.1.1.17). Catalysed by ornithine decarboxylase: 137994616.
S-Adenosylmethioninamine + Putrescine <=> Spermidine. S-Adenosylmethioninamine + Putrescine <=> 5'-Methylthioadenosine + Spermidine (R01920, EC 2.5.1.16). Catalysed by spermidine synthase: 137997210.
sn-Glycerol 3-phosphate <=> Glycerone phosphate. sn-Glycerol 3-phosphate + NAD+ <=> Glycerone phosphate + NADH + H+ (R00842, EC 1.1.1.8). Catalysed by glycerol-3-phosphate dehydrogenase (NAD+): 137967322.
sn-Glycerol 3-phosphate <=> 1-Acyl-sn-glycerol 3-phosphate. sn-Glycerol 3-phosphate + Acyl-CoA <=> 1-Acyl-sn-glycerol 3-phosphate + CoA (R00851, EC 2.3.1.15). Catalysed by glycerol-3-phosphate O-acyltransferase 1/2: 138007271.
D-Ribulose 5-phosphate <=> D-Xylulose 5-phosphate (R01529, EC 5.1.3.1). Catalysed by ribulose-phosphate 3-epimerase: 137992331.
4-Hydroxy-3-polyprenylbenzoate <=> 3,4-Dihydroxy-5-polyprenylbenzoate. 4-Hydroxy-3-polyprenylbenzoate + 2 Reduced [2Fe-2S] ferredoxin + Oxygen + 2 H+ <=> 3,4-Dihydroxy-5-polyprenylbenzoate + 2 Oxidized [2Fe-2S] ferredoxin + H2O (R08770, EC 1.14.15.45). Catalysed by 4-hydroxy-3-polyprenylbenzoate 5-hydroxylase / 2-methoxy-6-polyprenylphenol 4-hydroxylase: 137979556.
3,4-Dihydroxy-5-polyprenylbenzoate <=> 3-Methoxy-4-hydroxy-5-polyprenylbenzoate. 3,4-Dihydroxy-5-polyprenylbenzoate + S-Adenosyl-L-methionine <=> 3-Methoxy-4-hydroxy-5-polyprenylbenzoate + S-Adenosyl-L-homocysteine (R08771, EC 2.1.1.114). Catalysed by polyprenyldihydroxybenzoate methyltransferase / 3-demethylubiquinol 3-O-methyltransferase: 137996402.
3-Methoxy-4-hydroxy-5-polyprenylbenzoate <=> 2-Polyprenyl-6-methoxyphenol. 3-Methoxy-4-hydroxy-5-polyprenylbenzoate <=> 2-Polyprenyl-6-methoxyphenol + CO2 (R08772, EC 4.1.1.130). Catalysed by 4-hydroxy-3-methoxy-5-polyprenylbenzoate decarboxylase: 137993191.
2-Polyprenyl-6-methoxyphenol <=> 2-Polyprenyl-6-methoxy-1,4-benzoquinone. 2-Polyprenyl-6-methoxyphenol + Oxygen <=> 2-Polyprenyl-6-methoxy-1,4-benzoquinone + H2O (R08773, EC 1.14.13.-). Catalysed by 4-hydroxy-3-polyprenylbenzoate 5-hydroxylase / 2-methoxy-6-polyprenylphenol 4-hydroxylase: 137979556.
2-Polyprenyl-3-methyl-5-hydroxy-6-methoxy-1,4-benzoquinone <=> Ubiquinone. 2-Polyprenyl-3-methyl-5-hydroxy-6-methoxy-1,4-benzoquinone + S-Adenosyl-L-methionine <=> Ubiquinone + S-Adenosyl-L-homocysteine (R08781, EC 2.1.1.64). Catalysed by polyprenyldihydroxybenzoate methyltransferase / 3-demethylubiquinol 3-O-methyltransferase: 137996402.
2-Polyprenyl-3-methyl-6-methoxy-1,4-benzoquinone <=> 2-Polyprenyl-3-methyl-5-hydroxy-6-methoxy-1,4-benzoquinone. 2-Polyprenyl-3-methyl-6-methoxy-1,4-benzoquinone + NADH + Oxygen <=> 2-Polyprenyl-3-methyl-5-hydroxy-6-methoxy-1,4-benzoquinone + NAD+ + H2O (R13408, EC 1.14.13.253). Catalysed by 3-demethoxyubiquinone 3-hydroxylase (NADH): 137972182.
D-Fructose 6-phosphate <=> D-Fructose 1,6-bisphosphate. ATP + D-Fructose 6-phosphate <=> ADP + D-Fructose 1,6-bisphosphate (R00756, EC 2.7.1.11). Catalysed by 6-phosphofructokinase 1: 138004222.
D-Fructose 1,6-bisphosphate <=> Glycerone phosphate + D-Glyceraldehyde 3-phosphate (R01068, EC 4.1.2.13). Catalysed by fructose-bisphosphate aldolase, class I: 137976510.
D-Glyceraldehyde 3-phosphate <=> Glycerone phosphate (R01015, EC 5.3.1.1). Catalysed by triosephosphate isomerase (TIM): 137997329.
D-Glyceraldehyde 3-phosphate <=> 3-Phospho-D-glyceroyl phosphate. D-Glyceraldehyde 3-phosphate + Orthophosphate + NAD+ <=> 3-Phospho-D-glyceroyl phosphate + NADH + H+ (R01061, EC 1.2.1.12). Catalysed by glyceraldehyde 3-phosphate dehydrogenase (phosphorylating): 137997965.
D-Glyceraldehyde 3-phosphate + D-Fructose 6-phosphate <=> D-Erythrose 4-phosphate + D-Xylulose 5-phosphate. D-Fructose 6-phosphate + D-Glyceraldehyde 3-phosphate <=> D-Erythrose 4-phosphate + D-Xylulose 5-phosphate (R01067, EC 2.2.1.1). Catalysed by transketolase: 138011576.
D-Glyceraldehyde 3-phosphate + Sedoheptulose 7-phosphate <=> D-Xylulose 5-phosphate + D-Ribose 5-phosphate. Sedoheptulose 7-phosphate + D-Glyceraldehyde 3-phosphate <=> D-Ribose 5-phosphate + D-Xylulose 5-phosphate (R01641, EC 2.2.1.1). Catalysed by transketolase: 138011576.
D-Ribose 5-phosphate <=> 5-Phospho-alpha-D-ribose 1-diphosphate. ATP + D-Ribose 5-phosphate <=> AMP + 5-Phospho-alpha-D-ribose 1-diphosphate (R01049, EC 2.7.6.1). Catalysed by ribose-phosphate pyrophosphokinase: 137999529.
D-Ribose 5-phosphate <=> D-Ribulose 5-phosphate (R01056, EC 5.3.1.6). Catalysed by ribose 5-phosphate isomerase A: 138006976.
D-Glyceraldehyde 3-phosphate + Sedoheptulose 7-phosphate <=> D-Erythrose 4-phosphate + D-Fructose 6-phosphate. Sedoheptulose 7-phosphate + D-Glyceraldehyde 3-phosphate <=> D-Erythrose 4-phosphate + D-Fructose 6-phosphate (R08575, EC 2.2.1.2). Catalysed by transaldolase: 138007385.
D-Fructose 6-phosphate <=> D-Fructose 1,6-bisphosphate. D-Fructose 1,6-bisphosphate + H2O <=> D-Fructose 6-phosphate + Orthophosphate (R00762, EC 3.1.3.11). Catalysed by fructose-1,6-bisphosphatase I: 137992815.
2-Oxoadipate <=> Glutaryl-CoA. 2-Oxoadipate + CoA + NAD+ <=> Glutaryl-CoA + CO2 + NADH + H+ (R01933, EC 1.2.1.-). Catalysed by dihydrolipoyl dehydrogenase: 138000163; 2-oxoglutarate dehydrogenase E2 component (dihydrolipoamide succinyltransferase): 137979945; 2-oxoadipate dehydrogenase E1 component: 137991717.
Glutaryl-CoA <=> Crotonoyl-CoA. Glutaryl-CoA + Electron-transferring flavoprotein <=> Crotonoyl-CoA + Reduced electron-transferring flavoprotein + CO2 (R02488, EC 1.3.8.6). Catalysed by glutaryl-CoA dehydrogenase: 137973495.
L-2-Aminoadipate 6-semialdehyde <=> N6-(L-1,3-Dicarboxypropyl)-L-lysine. N6-(L-1,3-Dicarboxypropyl)-L-lysine + NAD+ + H2O <=> L-Glutamate + L-2-Aminoadipate 6-semialdehyde + NADH + H+ (R02313, EC 1.5.1.9). Catalysed by alpha-aminoadipic semialdehyde synthase: 138010574.
N6-(L-1,3-Dicarboxypropyl)-L-lysine <=> L-Lysine. N6-(L-1,3-Dicarboxypropyl)-L-lysine + NAD+ + H2O <=> L-Lysine + 2-Oxoglutarate + NADH + H+ (R00715, EC 1.5.1.7). Catalysed by saccharopine dehydrogenase (NAD+, L-lysine forming): 137996124, 137996132.
N6-(L-1,3-Dicarboxypropyl)-L-lysine <=> L-Lysine. N6-(L-1,3-Dicarboxypropyl)-L-lysine + NADP+ + H2O <=> L-Lysine + 2-Oxoglutarate + NADPH + H+ (R00716, EC 1.5.1.8). Catalysed by alpha-aminoadipic semialdehyde synthase: 138010574.
L-2-Aminoadipate <=> L-2-Aminoadipate 6-semialdehyde. L-2-Aminoadipate 6-semialdehyde + NAD+ + H2O <=> L-2-Aminoadipate + NADH + H+ (R03102, EC 1.2.1.31). Catalysed by aldehyde dehydrogenase family 7 member A1: 137992812.
L-2-Aminoadipate <=> L-2-Aminoadipate 6-semialdehyde. L-2-Aminoadipate 6-semialdehyde + NADP+ + H2O <=> L-2-Aminoadipate + NADPH + H+ (R03103, EC 1.2.1.31). Catalysed by aldehyde dehydrogenase family 7 member A1: 137992812.
S-Adenosyl-L-methionine <=> S-Adenosylmethioninamine. S-Adenosyl-L-methionine + H+ <=> S-Adenosylmethioninamine + CO2 (R00178, EC 4.1.1.50). Catalysed by S-adenosylmethionine decarboxylase: 137998129.
L-Arginine <=> Urea + L-Ornithine. L-Arginine + H2O <=> L-Ornithine + Urea (R00551, EC 3.5.3.1). Catalysed by arginase: 137979271.
Propanoyl-CoA <=> (S)-Methylmalonyl-CoA. ATP + Propanoyl-CoA + HCO3- <=> ADP + Orthophosphate + (S)-Methylmalonyl-CoA (R01859, EC 6.4.1.3). Catalysed by propionyl-CoA carboxylase alpha subunit: 137983063; propionyl-CoA carboxylase beta subunit: 137982248.
Isocitrate <=> Oxalosuccinate. Isocitrate + NADP+ <=> Oxalosuccinate + NADPH + H+ (R01899, EC 1.1.1.42). Catalysed by isocitrate dehydrogenase: 137992691, 138007165.
Oxalosuccinate <=> 2-Oxoglutarate. Oxalosuccinate <=> 2-Oxoglutarate + CO2 (R00268, EC 1.1.1.42). Catalysed by isocitrate dehydrogenase: 137992691, 138007165.
(S)-Malate <=> Fumarate. (S)-Malate <=> Fumarate + H2O (R01082, EC 4.2.1.2). Catalysed by fumarate hydratase, class II: 137978916.
D-Glucose 1-phosphate <=> alpha-D-Glucose 6-phosphate (R00959, EC 5.4.2.2). Catalysed by phosphoglucomutase: 137973122; phosphoglucomutase / phosphopentomutase: 138000825.
alpha-D-Glucose 6-phosphate <=> beta-D-Glucose 6-phosphate (R02739, EC 5.1.3.15, 5.3.1.9). Catalysed by glucose-6-phosphate 1-epimerase: 137992097; glucose-6-phosphate isomerase: 137991952.
beta-D-Glucose 6-phosphate <=> D-Glucono-1,5-lactone 6-phosphate. beta-D-Glucose 6-phosphate + NADP+ <=> D-Glucono-1,5-lactone 6-phosphate + NADPH + H+ (R02736, EC 1.1.1.363, 1.1.1.49). Catalysed by hexose-6-phosphate dehydrogenase: 138002643.
D-Glucono-1,5-lactone 6-phosphate <=> 6-Phospho-D-gluconate. D-Glucono-1,5-lactone 6-phosphate + H2O <=> 6-Phospho-D-gluconate (R02035, EC 3.1.1.31). Catalysed by 6-phosphogluconolactonase: 137996750; hexose-6-phosphate dehydrogenase: 138002643.
6-Phospho-D-gluconate <=> D-Ribulose 5-phosphate. 6-Phospho-D-gluconate + NADP+ <=> D-Ribulose 5-phosphate + CO2 + NADPH + H+ (R01528, EC 1.1.1.44). Catalysed by 6-phosphogluconate dehydrogenase: 137997271.
6-Phospho-D-gluconate <=> D-Ribulose 5-phosphate. 6-Phospho-D-gluconate + NAD+ <=> D-Ribulose 5-phosphate + CO2 + NADH + H+ (R10221, EC 1.1.1.343). Catalysed by 6-phosphogluconate dehydrogenase: 137997271.
alpha-D-Glucose 6-phosphate <=> beta-D-Fructose 6-phosphate (R02740, EC 5.3.1.9). Catalysed by glucose-6-phosphate isomerase: 137991952.
alpha-D-Glucose 6-phosphate <=> D-Fructose 6-phosphate (R13199, EC 5.3.1.9). Catalysed by glucose-6-phosphate isomerase: 137991952.
D-Glucose 1-phosphate <=> D-Glucose 6-phosphate (R08639, EC 5.4.2.2). Catalysed by phosphoglucomutase: 137973122.
D-Glucose 6-phosphate <=> D-Glucose. ATP + D-Glucose <=> ADP + D-Glucose 6-phosphate (R00299, EC 2.7.1.1). Catalysed by hexokinase: 138006431.
D-Glucono-1,5-lactone <=> D-Gluconic acid. D-Glucono-1,5-lactone + H2O <=> D-Gluconic acid (R01519, EC 3.1.1.17). Catalysed by gluconolactonase: 137984588.
D-Gluconic acid <=> 6-Phospho-D-gluconate. ATP + D-Gluconic acid <=> ADP + 6-Phospho-D-gluconate (R01737, EC 2.7.1.12). Catalysed by gluconokinase: 137992444.
D-Glucose 6-phosphate <=> D-Glucose. D-Glucose 6-phosphate + H2O <=> D-Glucose + Orthophosphate (R00303, EC 3.1.3.9). Catalysed by glucose-6-phosphatase: 137986609.
D-Glucose 6-phosphate <=> D-Fructose 6-phosphate (R00771, EC 5.3.1.9). Catalysed by glucose-6-phosphate isomerase: 137991952.
D-Glucose 6-phosphate <=> 1D-myo-Inositol 3-phosphate (R07324, EC 5.5.1.4). Catalysed by myo-inositol-1-phosphate synthase: 137978940.
1D-myo-Inositol 3-phosphate <=> myo-Inositol. 1D-myo-Inositol 3-phosphate + H2O <=> myo-Inositol + Orthophosphate (R01187, EC 3.1.3.25). Catalysed by myo-inositol-1(or 4)-monophosphatase: 137996847.
myo-Inositol <=> 2,4,6/3,5-Pentahydroxycyclohexanone. myo-Inositol + NAD+ <=> 2,4,6/3,5-Pentahydroxycyclohexanone + NADH + H+ (R01183, EC 1.1.1.18). Catalysed by myo-inositol 2-dehydrogenase / D-chiro-inositol 1-dehydrogenase: 138006555.
Starch <=> D-Glucose 1-phosphate. Starch + Orthophosphate <=> Amylose + D-Glucose 1-phosphate (R02111, EC 2.4.1.1). Catalysed by glycogen phosphorylase: 137979927; glycogen debranching enzyme: 137973775.
Starch <=> Maltose + Dextrin. Starch <=> Dextrin + Maltose (R02112, EC 3.2.1.1). Catalysed by alpha-amylase: 138011859.
Maltodextrin <=> Maltose. Maltodextrin + H2O <=> Maltose (R11262, EC 3.2.1.1). Catalysed by alpha-amylase: 138011859.
alpha,alpha-Trehalose <=> D-Glucose. alpha,alpha-Trehalose + H2O <=> 2 D-Glucose (R00010, EC 3.2.1.28). Catalysed by alpha,alpha-trehalase: 137980512.
Succinate <=> Succinyl-CoA. GTP + Succinate + CoA <=> GDP + Orthophosphate + Succinyl-CoA (R00432, EC 6.2.1.4). Catalysed by succinyl-CoA synthetase alpha subunit: 138006630; succinyl-CoA synthetase beta subunit: 138011757.
Succinate <=> Succinyl-CoA. ITP + Succinate + CoA <=> IDP + Orthophosphate + Succinyl-CoA (R00727, EC 6.2.1.4). Catalysed by succinyl-CoA synthetase alpha subunit: 138006630; succinyl-CoA synthetase beta subunit: 138011757.
Succinate <=> Fumarate. Quinone + Succinate <=> Hydroquinone + Fumarate (R02164, EC 1.3.5.1). Catalysed by succinate dehydrogenase (ubiquinone) flavoprotein subunit: 138003417; succinate dehydrogenase (ubiquinone) iron-sulfur subunit: 137998054; succinate dehydrogenase (ubiquinone) cytochrome b560 subunit: 137982089; succinate dehydrogenase (ubiquinone) membrane anchor subunit: 137982090.
L-Threonine <=> Glycine. L-Threonine <=> Glycine + Acetaldehyde (R00751, EC 4.1.2.48). Catalysed by threonine aldolase: 137969652.
L-Threonine <=> 2-Oxobutanoate. L-Threonine <=> 2-Oxobutanoate + Ammonia (R00996, EC 4.3.1.19). Catalysed by threonine dehydratase: 137973867; L-serine/L-threonine ammonia-lyase: 137976026.
Fe-coproporphyrin III <=> Coproporphyrin III. Fe-coproporphyrin III + 2 H+ <=> Coproporphyrin III + Fe2+ (R11329, EC 4.99.1.9). Catalysed by protoporphyrin/coproporphyrin ferrochelatase: 138008136.
Aminofructose 6-phosphate <=> Iminoerythrose 4-phosphate. Aminofructose 6-phosphate + D-Ribose 5-phosphate <=> Iminoerythrose 4-phosphate + Sedoheptulose 7-phosphate (R06590, EC 2.2.1.1). Catalysed by transketolase: 138011576.
AMP <=> ADP. ATP + AMP <=> 2 ADP (R00127, EC 2.7.4.3). Catalysed by adenylate kinase: 137992143; adenylate/nucleoside-diphosphate kinase: 137996828.
AMP <=> IMP. AMP + H2O <=> IMP + Ammonia (R00181, EC 3.5.4.6). Catalysed by AMP deaminase: 137982737.
IMP <=> 1-(5'-Phosphoribosyl)-5-formamido-4-imidazolecarboxamide. IMP + H2O <=> 1-(5'-Phosphoribosyl)-5-formamido-4-imidazolecarboxamide (R01127, EC 3.5.4.10). Catalysed by phosphoribosylaminoimidazolecarboxamide formyltransferase / IMP cyclohydrolase: 138012946.
IMP <=> Xanthosine 5'-phosphate. IMP + NAD+ + H2O <=> Xanthosine 5'-phosphate + NADH + H+ (R01130, EC 1.1.1.205). Catalysed by IMP dehydrogenase: 137999982.
Xanthosine 5'-phosphate <=> Xanthine. Xanthosine 5'-phosphate + Diphosphate <=> Xanthine + 5-Phospho-alpha-D-ribose 1-diphosphate (R02142, EC 2.4.2.8). Catalysed by hypoxanthine phosphoribosyltransferase: 138012893.
Xanthosine 5'-phosphate <=> Xanthosine. Xanthosine 5'-phosphate + H2O <=> Xanthosine + Orthophosphate (R02719, EC 3.1.3.5). Catalysed by 5'-nucleotidase: 137996665, 137996667, 137996669, 137996671.
Xanthosine <=> Xanthine. Xanthosine + Orthophosphate <=> Xanthine + alpha-D-Ribose 1-phosphate (R02297, EC 2.4.2.1). Catalysed by purine-nucleoside phosphorylase: 137983259.
AMP <=> ADP. Nucleoside triphosphate + AMP <=> NDP + ADP (R00333, EC 2.7.4.10). Catalysed by nucleoside-triphosphate--adenylate kinase: 137973875.
L-Asparagine <=> L-Aspartate. L-Asparagine + H2O <=> L-Aspartate + Ammonia (R00485, EC 3.5.1.1). Catalysed by L-asparaginase / beta-aspartyl-peptidase: 137996839.
Sulfate <=> Adenylyl sulfate. ATP + Sulfate <=> Diphosphate + Adenylyl sulfate (R00529, EC 2.7.7.4). Catalysed by 3'-phosphoadenosine 5'-phosphosulfate synthase: 138007330.
L-Asparagine <=> L-Aspartate. ATP + L-Aspartate + L-Glutamine + H2O <=> AMP + Diphosphate + L-Asparagine + L-Glutamate (R00578, EC 6.3.5.4). Catalysed by asparagine synthase (glutamine-hydrolysing): 138012752.
N-Acetylornithine <=> L-Ornithine. N-Acetylornithine + H2O <=> Acetate + L-Ornithine (R00669, EC 3.5.1.14). Catalysed by aminoacylase: 137987740.
(S)-Lactate <=> Pyruvate. (S)-Lactate + NAD+ <=> Pyruvate + NADH + H+ (R00703, EC 1.1.1.27). Catalysed by L-lactate dehydrogenase: 138000310.
Ethanol <=> Acetaldehyde. Ethanol + NADP+ <=> Acetaldehyde + NADPH + H+ (R00746, EC 1.1.1.2). Catalysed by alcohol dehydrogenase (NADP+): 137973459.
Ethanol <=> Acetaldehyde. Ethanol + NAD+ <=> Acetaldehyde + NADH + H+ (R00754, EC 1.1.1.1). Catalysed by S-(hydroxymethyl)glutathione dehydrogenase / alcohol dehydrogenase: 138003321.
5-Phosphoribosylamine <=> 5-Phospho-alpha-D-ribose 1-diphosphate. 5-Phosphoribosylamine + Diphosphate + L-Glutamate <=> L-Glutamine + 5-Phospho-alpha-D-ribose 1-diphosphate + H2O (R01072, EC 2.4.2.14). Catalysed by amidophosphoribosyltransferase: 138000067.
L-Leucine <=> 4-Methyl-2-oxopentanoate. L-Leucine + 2-Oxoglutarate <=> 4-Methyl-2-oxopentanoate + L-Glutamate (R01090, EC 2.6.1.42). Catalysed by branched-chain amino acid aminotransferase: 137970695.
Butanoyl-CoA <=> Crotonoyl-CoA. Butanoyl-CoA + FAD <=> FADH2 + Crotonoyl-CoA (R01175, EC 1.3.3.6, 1.3.8.1, 1.3.8.7). Catalysed by acyl-CoA oxidase: 137976452, 137992685; butyryl-CoA dehydrogenase: 137976408; acyl-CoA dehydrogenase: 137993207; short-chain 2-methylacyl-CoA dehydrogenase: 138006725.
alpha-D-Glucose <=> beta-D-Glucose (R01602, EC 5.1.3.3). Catalysed by aldose 1-epimerase: 137980163.
beta-D-Glucose <=> beta-D-Glucose 6-phosphate. ATP + beta-D-Glucose <=> ADP + beta-D-Glucose 6-phosphate (R01600, EC 2.7.1.1). Catalysed by hexokinase: 138006431.
beta-D-Glucose <=> beta-D-Glucose 6-phosphate. beta-D-Glucose + ADP <=> beta-D-Glucose 6-phosphate + AMP (R09086, EC 2.7.1.147). Catalysed by ADP-dependent glucokinase: 137969412.
alpha-D-Glucose <=> alpha-D-Glucose 6-phosphate. ATP + alpha-D-Glucose <=> ADP + alpha-D-Glucose 6-phosphate (R01786, EC 2.7.1.1). Catalysed by hexokinase: 138006431.
(S)-3-Hydroxybutanoyl-CoA <=> Acetoacetyl-CoA. (S)-3-Hydroxybutanoyl-CoA + NAD+ <=> Acetoacetyl-CoA + NADH + H+ (R01975, EC 1.1.1.35). Catalysed by 3-hydroxyacyl-CoA dehydrogenase: 138004049.
2-Hexaprenyl-3-methyl-5-hydroxy-6-methoxy-1,4-benzoquinone <=> Ubiquinone-6. 2-Hexaprenyl-3-methyl-5-hydroxy-6-methoxy-1,4-benzoquinone + S-Adenosyl-L-methionine <=> Ubiquinone-6 + S-Adenosyl-L-homocysteine (R02175, EC 2.1.1.64). Catalysed by polyprenyldihydroxybenzoate methyltransferase / 3-demethylubiquinol 3-O-methyltransferase: 137996402.
Bilirubin <=> Bilirubin beta-diglucuronide. 2 UDP-glucuronate + Bilirubin <=> 2 UDP + Bilirubin beta-diglucuronide (R02389, EC 2.4.1.17). Catalysed by glucuronosyltransferase: 137984572, 137984804, 137985249, 137990898, 137993413.
Bilirubin beta-diglucuronide <=> D-Urobilinogen. Bilirubin beta-diglucuronide + 2 H2O + 3 Reduced acceptor <=> D-Urobilinogen + 2 D-Glucuronate + 3 Acceptor (R04979, EC 3.2.1.31). Catalysed by beta-glucuronidase: 137976350.
Bilirubin <=> Biliverdin. Bilirubin + NAD+ <=> Biliverdin + NADH + H+ (R02391, EC 1.3.1.24). Catalysed by biliverdin reductase: 138007955.
Bilirubin <=> Biliverdin. Bilirubin + NADP+ <=> Biliverdin + NADPH + H+ (R02393, EC 1.3.1.24). Catalysed by biliverdin reductase: 138007955.
Long-chain acyl-CoA <=> Long-chain fatty acid. Long-chain acyl-CoA + H2O <=> Long-chain fatty acid + CoA (R09450, EC 3.1.2.2). Catalysed by acyl-coenzyme A thioesterase 1/2/4: 137991721; acyl-coenzyme A thioesterase THEM4: 137992276; acyl-coenzyme A thioesterase 7: 137997583.
Long-chain acyl-CoA <=> Long-chain alcohol. Long-chain acyl-CoA + 2 NADPH + 2 H+ <=> Long-chain alcohol + 2 NADP+ + CoA (R10104, EC 1.2.1.84). Catalysed by alcohol-forming fatty acyl-CoA reductase: 137970185.
(S)-3-Hydroxybutanoyl-CoA <=> Crotonoyl-CoA. (S)-3-Hydroxybutanoyl-CoA <=> Crotonoyl-CoA + H2O (R03026, EC 4.2.1.17). Catalysed by enoyl-CoA hydratase: 137970083; enoyl-CoA hydratase / long-chain 3-hydroxyacyl-CoA dehydrogenase: 137975053, 137984681.
(S)-2-Methylbutanoyl-CoA <=> 2-Methylbut-2-enoyl-CoA. (S)-2-Methylbutanoyl-CoA + Acceptor <=> 2-Methylbut-2-enoyl-CoA + Reduced acceptor (R03172, EC 1.3.8.1, 1.3.8.5, 1.3.8.7). Catalysed by butyryl-CoA dehydrogenase: 137976408; acyl-CoA dehydrogenase: 137993207; short-chain 2-methylacyl-CoA dehydrogenase: 138006725.
Links (S)-2-Methylbutanoyl-CoA and CoA. (S)-2-Methylbutanoyl-CoA + Enzyme N6-(dihydrolipoyl)lysine <=> CoA + [Dihydrolipoyllysine-residue (2-methylpropanoyl)transferase] S-(2-methylbutanoyl)dihydrolipoyllysine (R03174, EC 2.3.1.168). Catalysed by 2-oxoisovalerate dehydrogenase E2 component (dihydrolipoyl transacylase): 137974183.
Calcidiol <=> Vitamin D3. Calcidiol + [Oxidized NADPH---hemoprotein reductase] + H2O <=> Vitamin D3 + [Reduced NADPH---hemoprotein reductase] + Oxygen (R03611, EC 1.14.14.24). Catalysed by vitamin D 25-hydroxylase: 138001018.
5-Phosphoribosylamine <=> 5'-Phosphoribosylglycinamide. ATP + 5-Phosphoribosylamine + Glycine <=> ADP + Orthophosphate + 5'-Phosphoribosylglycinamide (R04144, EC 6.3.4.13). Catalysed by phosphoribosylamine--glycine ligase / phosphoribosylglycinamide formyltransferase / phosphoribosylformylglycinamidine cyclo-ligase: 137996879, 137998136.
5'-Phosphoribosylglycinamide <=> 5'-Phosphoribosyl-N-formylglycinamide. 10-Formyltetrahydrofolate + 5'-Phosphoribosylglycinamide <=> Tetrahydrofolate + 5'-Phosphoribosyl-N-formylglycinamide (R04325, EC 2.1.2.2). Catalysed by phosphoribosylamine--glycine ligase / phosphoribosylglycinamide formyltransferase / phosphoribosylformylglycinamidine cyclo-ligase: 137996879, 137998136.
5'-Phosphoribosyl-N-formylglycinamide <=> 2-(Formamido)-N1-(5'-phosphoribosyl)acetamidine. ATP + 5'-Phosphoribosyl-N-formylglycinamide + L-Glutamine + H2O <=> ADP + Orthophosphate + 2-(Formamido)-N1-(5'-phosphoribosyl)acetamidine + L-Glutamate (R04463, EC 6.3.5.3). Catalysed by phosphoribosylformylglycinamidine synthase: 137999607.
2-(Formamido)-N1-(5'-phosphoribosyl)acetamidine <=> Aminoimidazole ribotide. ATP + 2-(Formamido)-N1-(5'-phosphoribosyl)acetamidine <=> ADP + Orthophosphate + Aminoimidazole ribotide (R04208, EC 6.3.3.1). Catalysed by phosphoribosylamine--glycine ligase / phosphoribosylglycinamide formyltransferase / phosphoribosylformylglycinamidine cyclo-ligase: 137996879, 137998136.
1-(5-Phospho-D-ribosyl)-5-amino-4-imidazolecarboxylate <=> Aminoimidazole ribotide. 1-(5-Phospho-D-ribosyl)-5-amino-4-imidazolecarboxylate <=> Aminoimidazole ribotide + CO2 (R04209, EC 4.1.1.21). Catalysed by phosphoribosylaminoimidazole carboxylase / phosphoribosylaminoimidazole-succinocarboxamide synthase: 138000068.
1-(5-Phospho-D-ribosyl)-5-amino-4-imidazolecarboxylate <=> 1-(5'-Phosphoribosyl)-5-amino-4-(N-succinocarboxamide)-imidazole. ATP + 1-(5-Phospho-D-ribosyl)-5-amino-4-imidazolecarboxylate + L-Aspartate <=> ADP + Orthophosphate + 1-(5'-Phosphoribosyl)-5-amino-4-(N-succinocarboxamide)-imidazole (R04591, EC 6.3.2.6). Catalysed by phosphoribosylaminoimidazole carboxylase / phosphoribosylaminoimidazole-succinocarboxamide synthase: 138000068.
1-(5'-Phosphoribosyl)-5-amino-4-(N-succinocarboxamide)-imidazole <=> 1-(5'-Phosphoribosyl)-5-amino-4-imidazolecarboxamide. 1-(5'-Phosphoribosyl)-5-amino-4-(N-succinocarboxamide)-imidazole <=> Fumarate + 1-(5'-Phosphoribosyl)-5-amino-4-imidazolecarboxamide (R04559, EC 4.3.2.2). Catalysed by adenylosuccinate lyase: 137969776, 137972013.
1-(5'-Phosphoribosyl)-5-amino-4-imidazolecarboxamide <=> 1-(5'-Phosphoribosyl)-5-formamido-4-imidazolecarboxamide. 10-Formyltetrahydrofolate + 1-(5'-Phosphoribosyl)-5-amino-4-imidazolecarboxamide <=> Tetrahydrofolate + 1-(5'-Phosphoribosyl)-5-formamido-4-imidazolecarboxamide (R04560, EC 2.1.2.3). Catalysed by phosphoribosylaminoimidazolecarboxamide formyltransferase / IMP cyclohydrolase: 138012946.
(2S,3S)-3-Hydroxy-2-methylbutanoyl-CoA <=> 2-Methylacetoacetyl-CoA. (2S,3S)-3-Hydroxy-2-methylbutanoyl-CoA + NAD+ <=> 2-Methylacetoacetyl-CoA + NADH + H+ (R04203, EC 1.1.1.178, 1.1.1.35). Catalysed by 3-hydroxyacyl-CoA dehydrogenase: 138004049; 3-hydroxyacyl-CoA dehydrogenase / 3-hydroxy-2-methylbutyryl-CoA dehydrogenase: 137999752.
(2S,3S)-3-Hydroxy-2-methylbutanoyl-CoA <=> 2-Methylbut-2-enoyl-CoA. (2S,3S)-3-Hydroxy-2-methylbutanoyl-CoA <=> 2-Methylbut-2-enoyl-CoA + H2O (R04204, EC 4.2.1.17). Catalysed by enoyl-CoA hydratase: 137970083; enoyl-CoA hydratase / long-chain 3-hydroxyacyl-CoA dehydrogenase: 137975053, 137984681.
1,7-Dimethylxanthine <=> 1,7-Dimethyluric acid. 1,7-Dimethylxanthine + Oxygen + H2O <=> 1,7-Dimethyluric acid + Hydrogen peroxide (R07977, EC 1.17.3.2). Catalysed by xanthine dehydrogenase/oxidase: 137999921.
alpha-D-Glucose <=> alpha-D-Glucose 6-phosphate. alpha-D-Glucose + ADP <=> alpha-D-Glucose 6-phosphate + AMP (R09085, EC 2.7.1.147). Catalysed by ADP-dependent glucokinase: 137969412.
Very-long-chain (3R)-3-hydroxyacyl-CoA <=> Very-long-chain 3-oxoacyl-CoA. Very-long-chain (3R)-3-hydroxyacyl-CoA + NADP+ <=> Very-long-chain 3-oxoacyl-CoA + NADPH + H+ (R10826, EC 1.1.1.330). Catalysed by 17beta-estradiol 17-dehydrogenase / very-long-chain 3-oxoacyl-CoA reductase: 138004146.
Very-long-chain trans-2,3-dehydroacyl-CoA <=> Very-long-chain acyl-CoA. Very-long-chain acyl-CoA + NADP+ <=> Very-long-chain trans-2,3-dehydroacyl-CoA + NADPH + H+ (R10828, EC 1.3.1.93). Catalysed by very-long-chain enoyl-CoA reductase: 137973096.
UDP-glucose <=> D-Glucose 1-phosphate. UDP-glucose + H2O <=> UMP + D-Glucose 1-phosphate (R00287, EC 3.6.1.9). Catalysed by ectonucleotide pyrophosphatase/phosphodiesterase family member 1/3: 137973717.
UDP-glucose <=> D-Glucose 1-phosphate. UTP + D-Glucose 1-phosphate <=> Diphosphate + UDP-glucose (R00289, EC 2.7.7.9). Catalysed by UTP--glucose-1-phosphate uridylyltransferase: 137979508.
UDP-glucose <=> Amylose. UDP-glucose + Amylose <=> UDP + Amylose (R00292, EC 2.4.1.11). Catalysed by glycogen synthase: 137970493; glycogenin: 138003145.
D-Fructose <=> D-Fructose 6-phosphate. ATP + D-Fructose <=> ADP + D-Fructose 6-phosphate (R00760, EC 2.7.1.1, 2.7.1.4). Catalysed by hexokinase: 138006431; fructokinase: 137978578.
Sucrose <=> D-Fructose. Sucrose + H2O <=> D-Fructose + D-Glucose (R00801, EC 3.2.1.20). Catalysed by lysosomal alpha-glucosidase: 138007762.
(S)-3-Methyl-2-oxopentanoic acid + Enzyme N6-(lipoyl)lysine <=> [Dihydrolipoyllysine-residue (2-methylpropanoyl)transferase] S-(2-methylbutanoyl)dihydrolipoyllysine + CO2 (R04225, EC 1.2.4.4). Catalysed by 2-oxoisovalerate dehydrogenase E1 component subunit alpha: 137980504; 2-oxoisovalerate dehydrogenase E1 component subunit beta: 137996909.
Enzyme N6-(dihydrolipoyl)lysine + NAD+ <=> Enzyme N6-(lipoyl)lysine + NADH + H+ (R07618, EC 1.8.1.4). Catalysed by dihydrolipoyl dehydrogenase: 138000163.

[Other genes on the map]
137974952: dihydrolipoamide dehydrogenase-binding protein of pyruvate dehydrogenase complex [K13997]
137975352: Golgi-resident PAP phosphatase [K15759; EC 3.1.3.7]
137972440: glucosinolate gamma-glutamyl hydrolase [K22314; EC 3.4.19.16]

[Modules complete in this genome]
C10-C20 isoprenoid biosynthesis, non-plant eukaryotes (M00367)
C5 isoprenoid biosynthesis, mevalonate pathway (M00095)
Heme biosynthesis, animals and fungi, glycine => heme (M00868)
